AGORA2 Bacillus cereus BMG1 7: Plant polysaccharide degradation
Organism: Bacillus cereus BMG1 7
6 reactions and 5 genes.

1. UDP-apiose:apigenin 7-O-beta-D-glucoside 2-O-beta-D-apiofuranosyltransferase
   Apigenin 7-O-beta-D-glucoside + UDP-apiose ⇌ Apigenin 7-O-[beta-D-apiosyl-(1->2)-beta-D-glucoside] + H+ + UDP  (cytosol)
   Genes: IES_RS04095

2. UDP-alpha-D-glucose:glycogenin alpha-D-glucosyltransferase
   Glycogenin + UDPglucose ⇌ alpha-D-Glucosylglycogenin + H+ + UDP  (cytosol)
   Genes: IES_RS30875

3. Beta-2-1 fructan degradation, extracellular, EC 3.2.1.65
   2 H2O + Kestose (2 fru, 1 glc inulin-type fructo-oligosaccharide) → 2 D-Fructose + D-glucose  (extracellular space)

4. Beta-2-1 fructan degradation, extracellular, EC 3.2.1.65
   4 H2O + Kestopentaose (4 fru, 1 glc inulin-type fructo-oligosaccharide) → 4 D-Fructose + D-glucose  (extracellular space)

5. Beta-2-1 fructan degradation, extracellular, EC 3.2.1.65
   3 H2O + Kestotetraose (3 fru, 1 glc inulin-type fructo-oligosaccharide) → 3 D-Fructose + D-glucose  (extracellular space)

6. sucrose hydrolyzing enzyme, EC 3.2.1.26
   H2O + Sucrose → D-Fructose + D-glucose  (cytosol)
   Genes: WP_001044704.1 or WP_002101282.1 or IES_RS06230
   MetaNetX MNXR93687